iCEL1314 (mxl6w94/C.elegans-longevity-simulation): Folate biosynthesis
Organism: Caenorhabditis elegans
9 reactions and 7 genes.
The model file names no subsystems; reactions are grouped by the subsystem or pathway that their identifiers have in BiGG, VMH, KEGG or MetaCyc, so a group may be only a fragment of its pathway.

1. Tetrahydrofolyl-[Glu](n):L-glutamate gamma-ligase (ADP-forming) (producing 5thf), EC 6.3.2.17
   4 L-Glutamate + 4 ATP + "5,6,7,8-Tetrahydrofolate" → 4 H+ + pentaglutamyl folate (THF) + 4 Phosphate + 4 ADP  (mitochondria)
   Genes: F25B5.6 [WBGene00017777]

2. Tetrahydrofolyl-[Glu](n):L-glutamate gamma-ligase (ADP-forming) (producing 7thf), EC 6.3.2.17
   2 L-Glutamate + 2 ATP + pentaglutamyl folate (THF) → heptaglutamyl folate (THF) + 2 Phosphate + 2 ADP + 2 H+  (mitochondria)
   Genes: F25B5.6 [WBGene00017777]

3. GTP cyclohydrolase I, EC 3.5.4.16
   H2O + GTP → H+ + Formate + "2-Amino-4-hydroxy-6-(erythro-1,2,3-trihydroxypropyl)dihydropteridine triphosphate"  (cytosol)
   Genes: cat-4 [WBGene00000298]

4. 2-Amino-4-hydroxy-6-(erythro-1,2,3-trihydroxypropyl) dihydropteridine triphosphate phosphohydrolase (alkaline optimum), EC 3.1.3.1
   3 H2O + "2-Amino-4-hydroxy-6-(erythro-1,2,3-trihydroxypropyl)dihydropteridine triphosphate" → Dihydroneopterin + 2 H+ + 3 Phosphate  (cytosol)
   Genes: Y105C5B.3 [WBGene00013646]

5. 2-amino-4-hydroxy-6-(erythro-1,2,3-trihydroxypropyl) dihydropteridine triphosphate lyase, EC 4.2.3.12
   "2-Amino-4-hydroxy-6-(erythro-1,2,3-trihydroxypropyl)dihydropteridine triphosphate" → Inorganic triphosphate + "6-Pyruvoyl-5,6,7,8-tetrahydropterin"  (cytosol)
   Genes: ptps-1 [WBGene00015010]

6. sepiapterin reductase, EC 1.1.1.153
   2 NADPH + 2 H+ + "6-Pyruvoyl-5,6,7,8-tetrahydropterin" → Tetrahydrobiopterin + 2 NADP+  (cytosol)

7. cyclic pyranopterin phosphate synthase, EC 4.1.99.18
   GTP → Diphosphate + Cyclic pyranopterin monophosphate  (cytosol)
   Genes: moc-5 [WBGene00009885] or F49H6.5 [WBGene00009908]

8. 5,6,7,8-tetrahydrobiopterin:NADP+ oxidoreductase, EC 1.5.1.34
   NADPH + H+ + "6,7-Dihydrobiopterin" → Tetrahydrobiopterin + NADP+  (cytosol)
   Genes: qdpr-1 [WBGene00011398]

9. 5,6,7,8-tetrahydrobiopterin:NAD+ oxidoreductase, EC 1.5.1.34
   NADH + H+ + "6,7-Dihydrobiopterin" → Tetrahydrobiopterin + NAD+  (cytosol)
   Genes: qdpr-1 [WBGene00011398]

Genes: F25B5.6, Y105C5B.3, cat-4, ptps-1, moc-5, F49H6.5, qdpr-1